One subsystem of blankName (saracardoso/Metabolic_Models), a genome-scale metabolic model of Homo sapiens: 19 reactions and 15 genes.

1. MAR04715, EC 2.7.1.33, 2.7.1.34
   ATP + pantetheine -> ADP + H+ + phosphopantetheine  (mitochondria)
   Genes: PANK3 or PANK2 or PANK1 or PANK4
   Evidence: PMID 13163064, 15105273, 15659606 Closed in the default model.

2. MAR04734, EC 2.7.7.3
   ATP + H+ + phosphopantetheine -> dephospho-CoA + PPi  (mitochondria)
   Genes: COASY
   Evidence: PMID 11923312, 11994049, 13163064, 15893380

3. MAR04058, EC 2.7.1.24
   ATP + dephospho-CoA -> ADP + CoA + H+  (mitochondria)
   Genes: COASY
   Evidence: PMID 11923312, 11994049, 13163064, 15893380

4. MAR04731, EC 2.7.1.33
   (R)-4-phosphopantothenoyl-cysteine + ADP + H+ <-> ATP + N-pantothenoylcysteine  (mitochondria)
   Genes: PANK3 or PANK2 or PANK1 or PANK4
   Evidence: PMID 10625688, 13630913, 15105273, 15659606, 16040613

5. MAR04733, EC 4.1.1.36
   (R)-4-phosphopantothenoyl-cysteine + H+ -> CO2 + phosphopantetheine  (mitochondria)
   Genes: PPCDC
   Evidence: PMID 11923312, 13630913, 15893380, 4459135, 6061681

6. MAR07731, EC 3.1.3.2
   CoA + H2O -> dephospho-CoA + Pi  (lysosome)
   Genes: ACP2

7. MAR03871, EC 2.7.1.24
   ATP + dephospho-CoA -> ADP + CoA + H+  (cytosol)
   Genes: COASY
   Evidence: PMID 11923312, 11994049, 13163064, 15893380

8. MAR04498, EC 3.1.4.14
   [ACP] + H2O -> apo-[ACP] + H+ + phosphopantetheine  (cytosol)
   Evidence: PMID 220505, 5671058

9. MAR04500, EC 2.7.8.-
   apo-[ACP] + CoA -> [ACP] + H+ + PAP  (cytosol)
   Genes: AASDHPPT
   Evidence: PMID 12815048, 4561013

10. MAR04727, EC 2.7.7.3
   ATP + H+ + phosphopantetheine <-> dephospho-CoA + PPi  (cytosol)
   Genes: COASY
   Evidence: PMID 11923312, 11994049, 13163064, 15893380

11. MAR04732, EC 3.6.1.9
   dephospho-CoA + H2O -> AMP + 2 H+ + phosphopantetheine  (cytosol)
   Genes: ENPP3 or ENPP1
   Evidence: PMID 11579996, 11946484 Closed in the default model.

12. MAR08792
   H2O + phosphopantetheine -> pantetheine + Pi  (cytosol) Closed in the default model.

13. MAR04714, EC 2.7.1.33, 2.7.1.34
   ATP + pantetheine -> ADP + H+ + phosphopantetheine  (cytosol)
   Genes: PANK3 or PANK2 or PANK1 or PANK4
   Evidence: PMID 13163064, 15105273, 15659606 Closed in the default model.

14. MAR04717, EC 3.5.1.92
   H2O + pantetheine -> cysteamine + pantothenate  (cytosol)
   Genes: VNN1 or VNN2
   Evidence: PMID 13163064 Closed in the default model.

15. MAR04718, EC 2.7.1.33
   ATP + pantothenate -> ADP + D-4-phosphopantothenate + H+  (cytosol)
   Genes: PANK3 or PANK2 or PANK1 or PANK4
   Evidence: PMID 10625688, 11923312, 13630913, 15105273, 15659606, 15893380, 16040613, 17242360, 2995137, 2999132, 4337331, 7084227

16. MAR04723, EC 6.3.2.5
   CTP + cysteine + D-4-phosphopantothenate -> (R)-4-phosphopantothenoyl-cysteine + CMP + H+ + PPi  (cytosol)
   Genes: PPCS
   Evidence: PMID 11923312, 12906824, 15893380

17. MAR04725, EC 4.1.1.36
   (R)-4-phosphopantothenoyl-cysteine + H+ -> CO2 + phosphopantetheine  (cytosol)
   Genes: PPCDC
   Evidence: PMID 11923312, 13630913, 15893380, 4459135, 6061681

18. MAR04730, EC 2.7.1.33
   (R)-4-phosphopantothenoyl-cysteine + ADP + H+ <-> ATP + N-pantothenoylcysteine  (cytosol)
   Genes: PANK3 or PANK2 or PANK1 or PANK4
   Evidence: PMID 10625688, 13630913, 15105273, 15659606, 16040613

19. MAR04716, EC 4.1.1.30
   H+ + N-pantothenoylcysteine -> CO2 + pantetheine  (cytosol)
   Genes: GCDH or SYCE2
   Evidence: PMID 13163064 Closed in the default model.

Genes: COASY, AASDHPPT, PANK3, PANK2, PANK1, PANK4, GCDH, SYCE2, VNN1, VNN2, PPCS, PPCDC, ENPP3, ENPP1, ACP2

Subsystem: Pantothenate and CoA biosynthesis